AGORA2 Streptococcus pneumoniae AP200: Propanoate metabolism
Organism: Streptococcus pneumoniae AP200
3 reactions and 4 genes.

- 2-Oxobutanoate + Coenzyme A → Formate + Propanoyl-CoA in the cytosol. 2-Oxobutanoate formate lyase (EC 2.3.1.54), encoded by SPAP_RS01470 or SPAP_RS02335. MetaNetX MNXR3938.
- hydrogenphosphate + Propanoyl-CoA → Coenzyme A + Propanoyl phosphate in the cytosol. Phosphate acetyltransferase (EC 2.3.1.8), encoded by SPAP_RS05420. MetaNetX MNXR4501.
- ADP + Propanoyl phosphate ⇌ ATP + Propionate in the cytosol. Propionate kinase (EC 2.7.2.1), encoded by SPAP_RS10250. MetaNetX MNXR4375.